Lysine degradation - Cupriavidus sp. EM10
KEGG pathway cupe00310
Organism: Cupriavidus sp. EM10 (Prokaryotes > Bacteria > Betaproteobacteria > Cupriavidus)
Genes are placed on KEGG's reference pathway by orthology. The organism may not use every step.
Only part of this genome's gene assignments is listed here.
Class: Metabolism > Amino acid metabolism

## Reactions
- Acetoacetyl-CoA => Acetyl-CoA. 2 Acetyl-CoA <=> CoA + Acetoacetyl-CoA (R00238, EC 2.3.1.9). Catalysed by acetyl-CoA C-acetyltransferase: KLP38_00620, KLP38_19885.
- [Dihydrolipoyllysine-residue succinyltransferase] S-glutaryldihydrolipoyllysine => Glutaryl-CoA. Glutaryl-CoA + Enzyme N6-(dihydrolipoyl)lysine <=> CoA + [Dihydrolipoyllysine-residue succinyltransferase] S-glutaryldihydrolipoyllysine (R02571, EC 2.3.1.61). Catalysed by 2-oxoglutarate dehydrogenase E2 component (dihydrolipoamide succinyltransferase): odhB (KLP38_09965).
- 4-Trimethylammoniobutanal => 4-Trimethylammoniobutanoate. 4-Trimethylammoniobutanal + NAD+ + H2O <=> 4-Trimethylammoniobutanoate + NADH + H+ (R03283, EC 1.2.1.3). Catalysed by aldehyde dehydrogenase (NAD+): KLP38_08310.
